One subsystem of NP_bin_49_pep (JianfengLiu1/Biohydrogen_GEMs_iMeta), a genome-scale metabolic model of an organism or community that the file does not name: 12 reactions and 7 genes.
The model file names no subsystems; reactions are grouped by the subsystem or pathway that their identifiers have in BiGG, VMH, KEGG or MetaCyc, so a group may be only a fragment of its pathway.

- L-Homoserine + Succinyl-CoA => O-Succinyl-L-homoserine + CoA in the cytosol. Homoserine O-succinyltransferase (EC 2.3.1.46), no gene assigned.
- Hydrogen sulfide + O-Succinyl-L-homoserine <=> L-Homocysteine + Succinate + H+ in the cytosol. O succinylhomoserine lyase  H2S (EC 2.5.1.-, 2.5.1.48), no gene assigned.
- S-Adenosyl-L-homocysteine + H2O <=> Adenosine + L-Homocysteine in the cytosol. Adenosylhomocysteinase (EC 3.3.1.1), encoded by NP_bin_49_GM000739.
- S-Adenosyl-L-methionine + L-Homocysteine => S-Adenosyl-L-homocysteine + H+ + L-Methionine in the cytosol. Homocysteine S-methyltransferase (EC 2.1.1.10), encoded by NP_bin_49_GM000695.
- S-Adenosyl-L-methionine + Cytosine <=> 5-Methylcytosine + S-Adenosyl-L-homocysteine + H+ in the cytosol. Cytosine 5 methyltransferase (EC 2.1.1.37), encoded by NP_bin_49_GM000191.
- ATP + H2O + L-Methionine => S-Adenosyl-L-methionine + Phosphate + Diphosphate in the cytosol. Methionine adenosyltransferase (EC 2.5.1.6), encoded by NP_bin_49_GM001224.
- H2O + L-Methionine => 2-Oxobutanoate + Methanethiol + Ammonium in the cytosol. Methionine g lyase (EC 4.4.1.11), encoded by NP_bin_49_GM000890.
- Hydrogen peroxide + L-Methionine => H2O + L-Methionine Sulfoxide in the cytosol. Methionine oxidation (spontaneous), spontaneous (no gene).
- L-Methionine Sulfoxide + Reduced thioredoxin => H2O + L-Methionine + Oxidized thioredoxin in the cytosol. L-methionine-S-oxide reductase (EC 1.8.4.13, 1.8.4.14), encoded by NP_bin_49_GM001004.
- L-Homocysteine + 5 Methyltetrahydropteroyltri L glutamate C25H36N8O12 <=> Tetrahydropteroyltri L glutamate C24H34N8O12 + L-Methionine in the cytosol. MS_1, encoded by NP_bin_49_GM000566.
- Hydrogen sulfide + O-Succinyl-L-homoserine <=> H+ + L-Homocysteine + Succinate in the cytosol. O-succinylhomoserine lyase (H2S) (EC 2.5.1.-, 2.5.1.48), no gene assigned.
- 5-Methyltetrahydrofolate + L-Homocysteine => L-Methionine + 5,6,7,8-Tetrahydrofolate in the cytosol. Methionine synthase (EC 2.1.1.13), no gene assigned.

Genes: NP_bin_49_GM000739, NP_bin_49_GM000191, NP_bin_49_GM000695, NP_bin_49_GM001224, NP_bin_49_GM000890, NP_bin_49_GM001004, NP_bin_49_GM000566

Subsystem: Methionine Metabolism